Phenylalanine, tyrosine and tryptophan biosynthesis in Desulfurella acetivorans A63
Subsystem of KBase model GCF_000517565.1, a genome-scale metabolic model of Desulfurella acetivorans A63. It holds 18 reactions and 17 genes.
The model file names no subsystems; reactions are grouped by the subsystem or pathway that their identifiers have in BiGG, VMH, KEGG or MetaCyc, so a group may be only a fragment of its pathway.

1. ATP:shikimate 3-phosphotransferase, EC 2.7.1.71
   ATP + Shikimate <=> ADP + H+ + 3-phosphoshikimate  (cytosol)
   Genes: DESACE_RS07585

2. Phosphoenolpyruvate:3-phosphoshikimate 5-O-(1-carboxyvinyl)-transferase, EC 2.5.1.19
   Phosphoenolpyruvate + 3-phosphoshikimate <=> Phosphate + 5-O--1-Carboxyvinyl-3-phosphoshikimate  (cytosol)
   Genes: DESACE_RS01545

3. 5-O-(1-Carboxyvinyl)-3-phosphoshikimate phosphate-lyase (chorismate-forming), EC 4.2.3.5
   5-O--1-Carboxyvinyl-3-phosphoshikimate => Phosphate + Chorismate  (cytosol)
   Genes: DESACE_RS07580

4. Chorismate pyruvate-lyase (amino-accepting), EC 4.1.3.27
   L-Glutamine + Chorismate => Pyruvate + L-Glutamate + H+ + Anthranilate  (cytosol)
   Genes: DESACE_RS04295 and DESACE_RS07855 and DESACE_RS07860

5. N-(5-Phospho-D-ribosyl)anthranilate:pyrophosphate phosphoribosyl-transferase, EC 2.4.2.18
   Anthranilate + PRPP => PPi + H+ + N-5-phosphoribosyl-anthranilate  (cytosol)
   Genes: DESACE_RS07850

6. N-(5-Phospho-beta-D-ribosyl)anthranilate ketol-isomerase, EC 5.3.1.24
   N-5-phosphoribosyl-anthranilate <=> 1-(2-carboxyphenylamino)-1-deoxyribulose 5-phosphate  (cytosol)
   Genes: DESACE_RS07840

7. 1-(2-Carboxyphenylamino)-1-deoxy-D-ribulose-5-phosphate carboxy-lyase(cyclizing), EC 4.1.1.48
   H+ + 1-(2-carboxyphenylamino)-1-deoxyribulose 5-phosphate => H2O + CO2 + Indoleglycerol phosphate  (cytosol)
   Genes: DESACE_RS07845

8. (1S,2R)-1-C-(indol-3-yl)glycerol 3-phosphate D-glyceraldehyde-3-phosphate-lyase, EC 4.1.2.8, 4.2.1.20
   Indoleglycerol phosphate <=> Glyceraldehyde3-phosphate + indol  (cytosol)
   Genes: DESACE_RS07830 and DESACE_RS07835

9. L-serine hydro-lyase (adding indole; L-tryptophan-forming), EC 4.2.1.122, 4.2.1.20
   L-Serine + indol => H2O + L-Tryptophan  (cytosol)
   Genes: DESACE_RS07830 and DESACE_RS07835

10. chorismate pyruvate-lyase (amino-accepting; anthranilate-forming), EC 4.1.3.27
   NH3 + Chorismate => H2O + Pyruvate + H+ + Anthranilate  (cytosol)
   Genes: DESACE_RS04295 and DESACE_RS07855 and DESACE_RS07860

11. Chorismate pyruvatemutase, EC 5.4.99.5
   Chorismate => Prephenate  (cytosol)

12. prephenate hydro-lyase (decarboxylating; phenylpyruvate-forming), EC 4.2.1.51, 4.2.1.91
   H+ + Prephenate => H2O + CO2 + Phenylpyruvate  (cytosol)
   Genes: DESACE_RS05725

13. L-arogenate:2-oxoglutarate aminotransferase, EC 2.6.1.57, 2.6.1.78
   Oxaloacetate + Pretyrosine <=> L-Aspartate + Prephenate  (cytosol)
   Genes: DESACE_RS02460

14. Prephenate:NAD+ oxidoreductase(decarboxylating), EC 1.3.1.12
   NAD + Prephenate => NADH + CO2 + p-hydroxyphenylpyruvate  (cytosol)

15. Shikimate:NADP+ 3-oxidoreductase, EC 1.1.1.25, 1.1.1.282
   NADP + Shikimate <=> NADPH + H+ + 3-Dehydroshikimate  (cytosol)
   Genes: DESACE_RS07100

16. Phosphoenolpyruvate:D-erythrose-4-phosphate C-(1-carboxyvinyl)transferase (phosphate hydrolysing, 2-carboxy-2-oxoethyl-forming), EC 2.5.1.54, 4.1.2.15
   H2O + Phosphoenolpyruvate + D-Erythrose4-phosphate => Phosphate + DAHP  (cytosol)
   Genes: DESACE_RS06270

17. 2-Dehydro-3-deoxy-D-arabino-heptonate 7-phosphate phosphate-lyase (cyclyzing), EC 4.2.3.4
   DAHP => Phosphate + 5-Dehydroquinate  (cytosol)
   Genes: DESACE_RS00380

18. 3-Dehydroquinate hydro-lyase, EC 4.2.1.10
   5-Dehydroquinate => H2O + 3-Dehydroshikimate  (cytosol)
   Genes: DESACE_RS07745

Genes: DESACE_RS07830, DESACE_RS07835, DESACE_RS07585, DESACE_RS00380, DESACE_RS04295, DESACE_RS07855, DESACE_RS07860, DESACE_RS07100, DESACE_RS05725, DESACE_RS07580, DESACE_RS02460, DESACE_RS07840, DESACE_RS07850, DESACE_RS01545, DESACE_RS07745, DESACE_RS06270, DESACE_RS07845